# Cardiolipin Biosynthesis CL(i-13:0/i-13:0/i-22:0/i-16:0) (SMP0057504, PW058425)

Organism: Homo sapiens
Category: Disease

## Description
Cardiolipin (CL) is an important component of the inner mitochondrial membrane where it constitutes about 20% of the total lipid composition. It is essential for the optimal function of numerous enzymes that are involved in mitochondrial energy metabolism. (Wikipedia) Cardiolipin biosynthesis occurs mainly in the mitochondria, but there also exists an alternative synthesis route for CDP-diacylglycerol that takes place in the endoplasmic reticulum. This second route may supplement this pathway. All membrane-localized enzymes are coloured dark green in the image. First, dihydroxyacetone phosphate (or glycerone phosphate) from glycolysis is used by the cytosolic enzyme glycerol-3-phosphate dehydrogenase [NAD(+)] to synthesize sn-glycerol 3-phosphate. Second, the mitochondrial outer membrane enzyme glycerol-3-phosphate acyltransferase esterifies an acyl-group to the sn-1 position of sn-glycerol 3-phosphate to form 1-acyl-sn-glycerol 3-phosphate (lysophosphatidic acid or LPA). Third, the enzyme 1-acyl-sn-glycerol-3-phosphate acyltransferase converts LPA into phosphatidic acid (PA or 1,2-diacyl-sn-glycerol 3-phosphate) by esterifying an acyl-group to the sn-2 position of the glycerol backbone. PA is then transferred to the inner mitochondrial membrane to continue cardiolipin synthesis. Fourth, magnesium-dependent phosphatidate cytidylyltransferase catalyzes the conversion of PA into CDP-diacylglycerol. Fifth, CDP-diacylglycerol--glycerol-3-phosphate 3-phosphatidyltransferase synthesizes phosphatidylglycerophosphate (PGP). Sixth, phosphatidylglycerophosphatase and protein-tyrosine phosphatase dephosphorylates PGP to form phosphatidylglycerol (PG). Last, cardiolipin synthase catalyzes the synthesis of cardiolipin by transferring a phosphatidyl group from a second CDP-diacylglycerol to PG. It requires a divalent metal cation cofactor. Newly synthesized cardiolipins undergo remodeling, a process carried out by the enzyme tafazzin. A mutated tafazzin gene disrupts this post-synthetic remodeling and causes Barth syndrome (BTHS), an X-linked human disease (PMID: 16973164). BTHS patients seem to lack acyl specificity and consequently, many potential cardiolipin species can exist (PMID: 16226238).

## Reactions
1. NADH + Dihydroxyacetone phosphate + Hydrogen Ion => NAD + Glycerol 3-phosphate; catalyst: Glycerol-3-phosphate dehydrogenase [NAD(+)], cytoplasmic (GPD1)
2. Isotridecanoyl-CoA + Glycerol 3-phosphate => Coenzyme A + LPA(i-13:0/0:0); catalyst: Glycerol-3-phosphate acyltransferase 1, mitochondrial (GPAM)
3. LPA(i-13:0/0:0) + Isotridecanoyl-CoA => Coenzyme A + PA(i-13:0/i-13:0); catalyst: 1-acyl-sn-glycerol-3-phosphate acyltransferase epsilon (AGPAT5)
4. Cytidine triphosphate + PA(i-13:0/i-13:0) => CDP-DG(i-13:0/i-13:0) + Pyrophosphate; catalyst: Phosphatidate cytidylyltransferase 2 (CDS2); EC 2.7.7.41
5. CDP-DG(i-13:0/i-13:0) + Glycerol 3-phosphate => Cytidine monophosphate + PGP(i-13:0/i-13:0); catalyst: CDP-diacylglycerol--glycerol-3-phosphate 3-phosphatidyltransferase, mitochondrial (PGS1); EC 2.7.8.5
6. Water + PGP(i-13:0/i-13:0) => Phosphate + PG(i-13:0/i-13:0); catalyst: Phosphatidylglycerophosphatase and protein-tyrosine phosphatase 1 (PTPMT1)
7. CDP-DG(i-22:0/i-16:0) + PG(i-13:0/i-13:0) => Cytidine monophosphate + CL(i-13:0/i-13:0/i-22:0/i-16:0); catalyst: Cardiolipin synthase (CRLS1)

## Linked pathways
Glycolysis via Dihydroxyacetone phosphate

## Proteins
Phosphatidate cytidylyltransferase 2 (CDS2, O95674); Cardiolipin synthase (CRLS1, Q9UJA2); CDP-diacylglycerol--glycerol-3-phosphate 3-phosphatidyltransferase, mitochondrial (PGS1, Q32NB8); Glycerol-3-phosphate acyltransferase 1, mitochondrial (GPAM, Q9HCL2); Glycerol-3-phosphate dehydrogenase [NAD(+)], cytoplasmic (GPD1, P21695); Phosphatidylglycerophosphatase and protein-tyrosine phosphatase 1 (PTPMT1, Q8WUK0); 1-acyl-sn-glycerol-3-phosphate acyltransferase epsilon (AGPAT5, Q9NUQ2)

## Metabolites
CDP-DG(i-13:0/i-13:0); CDP-DG(i-22:0/i-16:0); CL(i-13:0/i-13:0/i-22:0/i-16:0); Coenzyme A; Cytidine monophosphate; Cytidine triphosphate; Dihydroxyacetone phosphate; Glycerol 3-phosphate; Hydrogen Ion; Isotridecanoyl-CoA; LPA(i-13:0/0:0); NAD; NADH; PA(i-13:0/i-13:0); PG(i-13:0/i-13:0); PGP(i-13:0/i-13:0); Phosphate; Pyrophosphate; Water

## References
PMID 16678169, PMID 21173190, PMID 22409430, PMID 18238778, PMID 16460752, PMID 24549054, PMID 7772607, PMID 14702039, PMID 17974005